SRR9220596.asm1 (Gibbons-Lab/2021_microbiome_course_data): Xenobiotic tolerance
Organism: an organism or community that the file does not name
11 reactions and 4 genes.
The model file names no subsystems; reactions are grouped by the subsystem or pathway that their identifiers have in BiGG, VMH, KEGG or MetaCyc, so a group may be only a fragment of its pathway.

1. TNT nitroreductase 4 Hydroxylamino 2 6 dinitrotoluene
   H+ + 2 NADPH + 2 4 6 Trinitrotoluene => 4 Hydroxylamino 2 6 dinitrotoluene + H2O + 2 NADP+  (cytosol)
   Genes: k141_0_139

2. 2 4 6 dinitrotoluene meisenheimer dihydrideTNT derived hydroxylamines condensation
   4 Hydroxylamino 2 6 dinitrotoluene + 2 4 6 trinitrotoluene Meisenheimer dihydride complex => N N bis 3 5 dinitrotolyl amine + H2O + Nitrite  (cytosol)
   Genes: none (spontaneous)

3. N N bis 3 5 dinitrotolyl  amine extrusion pump
   N N bis 3 5 dinitrotolyl amine [cytosol] + H+ [periplasm] => N N bis 3 5 dinitrotolyl amine [extracellular space] + H+ [cytosol]
   Genes: k141_138_6 and k141_168_173

4. TNT nitroreductase 4 Hydroxylamino 2 6 dinitrotoluene
   H+ + 2 NADH + 2 4 6 Trinitrotoluene => 4 Hydroxylamino 2 6 dinitrotoluene + H2O + 2 NAD+  (cytosol)
   Genes: k141_0_139 or k141_130_10

5. TNT nitroreductase 2 Hydroxylamino 4 6 dinitrotoluene
   H+ + 2 NADPH + 2 4 6 Trinitrotoluene => 2 Hydroxylamino 4 6 dinitrotoluene + H2O + 2 NADP+  (cytosol)
   Genes: k141_0_139

6. 2 4 6 dinitrotoluene meisenheimer dihydrideTNT derived hydroxylamines condensation
   2 Hydroxylamino 4 6 dinitrotoluene + 2 4 6 trinitrotoluene Meisenheimer dihydride complex => N 2 methyl 3 5 dinitrophenyl 4 methyl 3 5 dinitroaniline + H2O + Nitrite  (cytosol)
   Genes: none (spontaneous)

7. N  2 methyl 3 5 dinitrophenyl  4 methyl 3 5 dinitroaniline extrusion pump
   N 2 methyl 3 5 dinitrophenyl 4 methyl 3 5 dinitroaniline [cytosol] + H+ [periplasm] => N 2 methyl 3 5 dinitrophenyl 4 methyl 3 5 dinitroaniline [extracellular space] + H+ [cytosol]
   Genes: k141_138_6 and k141_168_173

8. TNT nitroreductase 2 Hydroxylamino 4 6 dinitrotoluene
   H+ + 2 NADH + 2 4 6 Trinitrotoluene => 2 Hydroxylamino 4 6 dinitrotoluene + H2O + 2 NAD+  (cytosol)
   Genes: k141_0_139

9. TNT nitroreductase Meisenheimer monohydride complex forming
   H+ + NADPH + 2 2 4 6 Trinitrotoluene => NADP+ + 2 2 4 6 Trinitrotoluene Meisenheimer monohydride complex  (cytosol)
   Genes: k141_0_139

10. TNT nitroreductase Meisenheimer dihydride complex forming
   H+ + NADPH + 2 2 4 6 Trinitrotoluene Meisenheimer monohydride complex => NADP+ + 2 2 4 6 trinitrotoluene Meisenheimer dihydride complex  (cytosol)
   Genes: k141_0_139

11. 2 4 6 trinitrotoluene extrusion pump
   H+ [periplasm] + 2 4 6 Trinitrotoluene [cytosol] => H+ [cytosol] + 2 4 6 Trinitrotoluene [extracellular space]
   Genes: k141_138_6 and k141_168_173

Genes: k141_138_6, k141_168_173, k141_0_139, k141_130_10